Phenylalanine metabolism in Eubacterium dolichum DSM 3991
Subsystem of AGORA 1.03 Eubacterium dolichum DSM 3991, a genome-scale metabolic model of Eubacterium dolichum DSM 3991. It holds 10 reactions and 9 genes.

1. 3-deoxy-D-arabino-heptulosonate 7-phosphate synthetase, EC 2.5.1.54
   D-Erythrose 4-phosphate + H2O + Phosphoenolpyruvate -> 2-Dehydro-3-deoxy-D-arabino-heptonate 7-phosphate + phosphate  (cytosol)
   Genes: 428127.7.peg.1073 or 428127.7.peg.701

2. 3-dehydroquinate synthase, EC 4.2.3.4
   2-Dehydro-3-deoxy-D-arabino-heptonate 7-phosphate -> 3-Dehydroquinate + phosphate  (cytosol)
   Genes: 428127.7.peg.699

3. L-arogenate:2-oxoglutarate aminotransferase
   L-Arogenate + Oxaloacetate <-> L-aspartate(1-) + Prephenate  (cytosol)
   Genes: 428127.7.peg.685

4. prephenate dehydratase, EC 4.2.1.51, 4.2.1.91
   H+ + Prephenate -> CO2 + H2O + keto-phenylpyruvate  (cytosol)
   Genes: 428127.7.peg.686

5. Phenylalanine Transaminase, EC 2.6.1.1, 2.6.1.5, 2.6.1.57
   2-Oxoglutarate + L-phenylalanine <-> L-glutamate(1-) + keto-phenylpyruvate  (cytosol)
   Genes: 428127.7.peg.108

6. shikimate dehydrogenase, EC 1.1.1.25, 1.1.1.282
   3-Dehydroshikimate + H+ + NADPH <-> NADP+ + Shikimate  (cytosol)
   Genes: 428127.7.peg.1072

7. shikimate kinase, EC 2.7.1.71
   ATP + Shikimate -> ADP + H+ + Shikimate 5-phosphate  (cytosol)
   Genes: 428127.7.peg.1072

8. 3-phosphoshikimate 1-carboxyvinyltransferase, EC 2.5.1.19
   Phosphoenolpyruvate + Shikimate 5-phosphate <-> 5-O-(1-Carboxyvinyl)-3-phosphoshikimate + phosphate  (cytosol)
   Genes: 428127.7.peg.702

9. chorismate synthase, EC 4.2.3.5
   5-O-(1-Carboxyvinyl)-3-phosphoshikimate -> chorismate + phosphate  (cytosol)
   Genes: 428127.7.peg.700

10. chorismate mutase, EC 5.4.99.5
   chorismate -> Prephenate  (cytosol)
   Genes: 428127.7.peg.686